One subsystem of GCA_000011065.1 (dienerlab/2026_strain_course), a genome-scale metabolic model of an organism or community that the file does not name: 9 reactions and 5 genes.

1. ATP:nicotinamide-nucleotide adenylyltransferase, EC 2.7.7.18
   ATP + Nicotinamide ribonucleotide <-> NAD + PPi  (cytosol)
   Genes: AE015928_1_2064

2. L-Aspartic acid:oxygen oxidoreductase (deaminating), EC 1.4.3.16
   H2O + O2 + L-Aspartate -> H2O2 + NH3 + Oxaloacetate  (cytosol)
   Genes: AE015928_1_3262

3. L-aspartate:oxygen oxidoreductase, EC 1.4.3.16
   O2 + L-Aspartate -> H+ + H2O2 + Iminoaspartate  (cytosol)
   Genes: AE015928_1_3262

4. glycerone phosphate:iminosuccinate alkyltransferase (cyclizing), EC 2.5.1.72
   Iminoaspartate + Glycerone-phosphate -> 2 H2O + Phosphate + Quinolinate  (cytosol)
   Genes: AE015928_1_3240

5. Nicotinate-nucleotide:pyrophosphate phosphoribosyltransferase (carboxylating), EC 2.4.2.19
   H+ + PRPP + Quinolinate -> CO2 + PPi + Nicotinate ribonucleotide  (cytosol)
   Genes: AE015928_1_1598

6. ATP:nicotinamide-nucleotide adenylyltransferase, EC 2.7.7.18
   ATP + Nicotinate ribonucleotide <-> PPi + Deamido-NAD  (cytosol)
   Genes: AE015928_1_2064

7. deamido-NAD+:ammonia ligase (AMP-forming), EC 6.3.5.1
   ATP + NH3 + Deamido-NAD -> 2 H+ + NAD + AMP + PPi  (cytosol)
   Genes: AE015928_1_212

8. Deamido-NAD+:L-glutamine amido-ligase (AMP-forming), EC 6.3.5.1
   H2O + ATP + L-Glutamine + Deamido-NAD -> 2 H+ + NAD + AMP + L-Glutamate + PPi  (cytosol)
   Genes: AE015928_1_212

9. L-aspartate : fumarate oxidoreductase (deaminating), EC 1.4.3.16
   L-Aspartate + Fumarate -> H+ + Succinate + Iminoaspartate  (cytosol)
   Genes: AE015928_1_3262

Genes: AE015928_1_2064, AE015928_1_212, AE015928_1_3262, AE015928_1_1598, AE015928_1_3240

Subsystem: NAD de novo biosynthesis I (from aspartate)